One subsystem of output_orthofinder_from_IAI1 (PaulineGHG/aucomana), a genome-scale metabolic model of an organism or community that the file does not name: 3 reactions and 3 genes.

1. NADPH-dependent 7-cyano-7-deazaguanine reductase
   preQ0 + 2 NADPH + 3 H+ -> preQ1 + 2 NADP+  (cytosol)
   Genes: EC042_2992

2. tRNA-guanine transglycosylase
   a guanine34 in tRNA + preQ1 -> a 7-aminomethyl-7-deazaguanosine34 in tRNA + guanine  (cytosol)
   Genes: EC042_0439

3. S-adenosylmethionine:tRNA ribosyltransferase-isomerase
   S-adenosyl-L-methionine + a 7-aminomethyl-7-deazaguanosine34 in tRNA -> an epoxyqueuosine34 in tRNA + adenine + L-methionine + H+  (cytosol)
   Genes: EC042_0438

Subsystem: queuosine biosynthesis